15070 (SBRG/Pseudomonas_putida_GEMs): Amino Acid Metabolism
Organism: an organism or community that the file does not name
11 reactions and 7 genes.
The model file names no subsystems; reactions are grouped by the subsystem or pathway that their identifiers have in BiGG, VMH, KEGG or MetaCyc, so a group may be only a fragment of its pathway.

1. carboxyspermidine dehydrogenase (CSPMDDH), EC 1.5.1.43
   L-Aspartate 4-semialdehyde + H+ + Nicotinamide adenine dinucleotide phosphate - reduced + Putrescine => Carboxyspermidine + H2O + Nicotinamide adenine dinucleotide phosphate  (cytosol)
   Genes: PP_2928

2. carboxynorspermidine decarboxylase (CSPMDDC), EC 4.1.1, 4.1.1.96
   Carboxyspermidine + H+ => CO2 + Spermidine  (cytosol)
   Genes: PP_2929

3. puta3 (PUTA3), EC 1.5.1.12
   L-Glutamate 5-semialdehyde + H2O + Nicotinamide adenine dinucleotide => L-Glutamate + 2 H+ + Nicotinamide adenine dinucleotide - reduced  (cytosol)
   Genes: PP_4947

4. Aminopeptidase (AMPEP8)
   Gly glu L + H2O <=> L-Glutamate + Glycine  (cytosol)
   Genes: USA300HOU_RS08170

5. Aminopeptidase (AMPEP4)
   L-alanylglycine + H2O <=> L-Alanine + Glycine  (cytosol)
   Genes: USA300HOU_RS08170

6. Aminopeptidase (AMPEP10)
   Gly asp L + H2O <=> L-Aspartate + Glycine  (cytosol)
   Genes: USA300HOU_RS08170

7. Citramalate dehydratase (CITCIa)
   Citramalate <=> Citraconate + H2O  (cytosol)
   Genes: leuC [Gmet_1268] and leuD [Gmet_1269]
   MetaNetX MNXR96729

8. 3-methylmalate hydratase (CITCIb), EC 4.2.1.35
   Citraconate + H2O <=> D-erythro-3-Methylmalate  (cytosol)
   Genes: leuC [Gmet_1268] and leuD [Gmet_1269]
   Rhea 42424, 42425; KEGG R03898; MetaNetX MNXR96730

9. 3-methylmalate dehydrogenase (3MMD), EC 1.1.1
   Nicotinamide adenine dinucleotide + D-erythro-3-Methylmalate => 2-methyl-3-oxosuccinate + H+ + Nicotinamide adenine dinucleotide - reduced  (cytosol)
   Genes: leuB [Gmet_0602]
   Rhea 25765, 25764; MetaNetX MNXR94921

10. 2-methyl-3-oxosuccinate decarboxylation (MOSDC), EC 4.1.1.3
   2-methyl-3-oxosuccinate + H+ => 2-Oxobutanoate + CO2  (cytosol)
   Genes: none (spontaneous)
   Rhea 25770, 25769; MetaNetX MNXR101704

11. Aminopeptidase (AMPEP11)
   Gly pro L + H2O => Glycine + H+ + L-Proline  (cytosol)